Degradation of flavonoids - Xanthomonas sp. GW
KEGG pathway xag00946
Organism: Xanthomonas sp. GW (Prokaryotes > Bacteria > other Gammaproteobacteria > Xanthomonas)
Derived from the reference map by orthology, which does not show that the pathway is active here.
Class: Metabolism > Biosynthesis of other secondary metabolites

## Reactions
- Daidzin => Daidzein. Daidzin + H2O <=> Daidzein + beta-D-Glucose (R13051, EC 3.2.1.21). Catalysed by beta-glucosidase: HEP73_00522, HEP73_01265, HEP73_01830, HEP73_02465, HEP73_04371.
- Genistin => Genistein. Genistin + H2O <=> Genistein + beta-D-Glucose (R13052, EC 3.2.1.21). Catalysed by beta-glucosidase: HEP73_00522, HEP73_01265, HEP73_01830, HEP73_02465, HEP73_04371.
- Isoquercitrin => Quercetin. Isoquercitrin + H2O <=> Quercetin + beta-D-Glucose (R13065, EC 3.2.1.21). Catalysed by beta-glucosidase: HEP73_00522, HEP73_01265, HEP73_01830, HEP73_02465, HEP73_04371.
- Naringenin 7-O-beta-D-glucoside => Naringenin. Naringenin 7-O-beta-D-glucoside + H2O <=> Naringenin + beta-D-Glucose (R13081, EC 3.2.1.21). Catalysed by beta-glucosidase: HEP73_00522, HEP73_01265, HEP73_01830, HEP73_02465, HEP73_04371.
